A KEGG organism pathway
Organism: Bacillus sp. Pc3 (Prokaryotes > Bacteria > Bacilli > Bacillus)
Genes are placed on KEGG's reference pathway by orthology. The organism may not use every step.
Only part of this genome's gene assignments is listed here.

[Reaction sequence 1]
(1) Nitrate => Nitrite. Nitrite + Acceptor + H2O <=> Nitrate + Reduced acceptor (R00798, EC 1.7.99.-). Catalysed by nitrate reductase / nitrite oxidoreductase, alpha subunit: narZ (SB24_11485); nitrate reductase / nitrite oxidoreductase, beta subunit: narH (SB24_11490); assimilatory nitrate reductase catalytic subunit: SB24_08045; nitrate reductase gamma subunit: SB24_11500.
(2) Nitrite => Ammonia. Ammonia + 3 NAD+ + 2 H2O <=> Nitrite + 3 NADH + 3 H+ (R00787, EC 1.7.1.4). Catalysed by nitrite reductase [NAD(P)H] small subunit: SB24_08055; nitrite reductase [NAD(P)H] large subunit: SB24_08040, SB24_08050. Alternatively: Ammonia + 3 NADP+ + 2 H2O <=> Nitrite + 3 NADPH + 3 H+ (R00789, EC 1.7.1.4). Catalysed by nitrite reductase [NAD(P)H] small subunit: SB24_08055; nitrite reductase [NAD(P)H] large subunit: SB24_08040, SB24_08050.

[Further reactions]
- Nitrate => Nitrite. Nitrate + Hydroquinone <=> Nitrite + Quinone + H2O (R09497, EC 1.7.5.1). Catalysed by nitrate reductase / nitrite oxidoreductase, alpha subunit: narZ; nitrate reductase / nitrite oxidoreductase, beta subunit: narH; nitrate reductase gamma subunit: SB24_11500.

Name of this pathway: Nitrogen cycle - Bacillus sp. Pc3
KEGG pathway bacp01310
Class: Pathway map

[Modules complete in this genome]
- Assimilatory nitrate reduction, nitrate => ammonia (M00531)
